Enterococcus faecalis (RamanLab/Metabolic-Modelling-of-the-ISS-Microbiome): Glycerolipid metabolism
Organism: Enterococcus faecalis
3 reactions and 5 genes.
The model file names no subsystems; reactions are grouped by the subsystem or pathway that their identifiers have in BiGG, VMH, KEGG or MetaCyc, so a group may be only a fragment of its pathway.

1. glycerol:NAD+ 2-oxidoreductase, EC 1.1.1.6
   NAD + Glycerol <-> NADH + H+ + Glycerone  (cytosol)
   Genes: EA81_RS11595 and EA81_RS05145

2. ATP:glycerol 3-phosphotransferase, EC 2.7.1.30
   ATP + Glycerol -> ADP + H+ + Glycerol-3-phosphate  (cytosol)
   Genes: EA81_RS07275

3. Glycerol:NAD+ oxidoreductase, EC 1.1.1.21, 1.1.1.72, 1.1.1.1, 1.1.1.-
   NAD + Glycerol <-> NADH + H+ + D-Glyceraldehyde  (cytosol)
   Genes: EA81_RS07075 and EA81_RS02335